Organism: Rattus norvegicus
Category: Metabolic

## Summary
A triglyceride (TG, triacylglycerol, TAG, or triacylglyceride) is an ester derived from glycerol and three fatty acids. Triglycerides are the main constituents of body fat in humans and other animals, as well as vegetable fat. They are also present in the blood to enable the bidirectional transference of adipose fat and blood glucose from the liver, and are a major component of human skin oils (Wikipedia). De novo biosynthesis of triglycerides is also known as the phosphatidic acid pathway, and it is mainly associated with the liver and adipose tissue. All membrane-localized enzymes are coloured dark green in the image. First, dihydroxyacetone phosphate (or glycerone phosphate) from glycolysis is used by the cytosolic enzyme glycerol-3-phosphate dehydrogenase [NAD(+)] to synthesize sn-glycerol 3-phosphate. Second, the mitochondrial outer membrane enzyme glycerol-3-phosphate acyltransferase esterifies an acyl-group to the sn-1 position of sn-glycerol 3-phosphate to form 1-acyl-sn-glycerol 3-phosphate (lysophosphatidic acid or LPA). The next three steps are localized to the endoplasmic reticulum membrane. The enzyme 1-acyl-sn-glycerol-3-phosphate acyltransferase converts LPA into phosphatidic acid (1,2-diacyl-sn-glycerol 3-phosphate) by esterifying an acyl-group to the sn-2 position of the glycerol backbone. Next, magnesium-dependent phosphatidate phosphatase catalyzes the conversion of phosphatidic acid into diacylglycerol. Last, the enzyme diacylglycerol O-acyltransferase synthesizes triacylglycerol from diacylglycerol and a fatty acyl-CoA.

## Proteins
Glycerol-3-phosphate dehydrogenase [NAD(+)] (Gpd1l, D3ZAP9); Glycerol-3-phosphate acyltransferase 2, mitochondrial (Gpat2, D3ZI76); 1-acylglycerol-3-phosphate O-acyltransferase 1; Lipin 2; Diacylglycerol O-acyltransferase 1 (Dgat1, Q9ERM3)

## Metabolites
Arachidonyl-CoA; Coenzyme A; DG(15:0/20:4(5Z,8Z,11Z,14Z)/0:0); Dihydroxyacetone phosphate; Docosanoyl-CoA; Glycerol 3-phosphate; Hydrogen Ion; LPA(15:0/0:0); NAD; NADH; PA(15:0/20:4(5Z,8Z,11Z,14Z)); Pentadecanoyl-CoA; Phosphate; TG(15:0/20:4(5Z,8Z,11Z,14Z)/22:0); Water

## Steps
1. NADH + Dihydroxyacetone phosphate + Hydrogen Ion => NAD + Glycerol 3-phosphate; enzyme: Glycerol-3-phosphate dehydrogenase [NAD(+)], cytoplasmic (Gpd1l)
2. Pentadecanoyl-CoA + Glycerol 3-phosphate => Coenzyme A + LPA(15:0/0:0); enzyme: Glycerol-3-phosphate acyltransferase 2, mitochondrial (Gpat2)
3. Transport: LPA(15:0/0:0) [Mitochondrial Outer Membrane] => LPA(15:0/0:0) [Endoplasmic Reticulum Membrane]
4. Arachidonyl-CoA + LPA(15:0/0:0) => Coenzyme A + PA(15:0/20:4(5Z,8Z,11Z,14Z)); enzyme: 1-acylglycerol-3-phosphate O-acyltransferase 1
5. Water + PA(15:0/20:4(5Z,8Z,11Z,14Z)) => DG(15:0/20:4(5Z,8Z,11Z,14Z)/0:0) + Phosphate; enzyme: Lipin 2
6. DG(15:0/20:4(5Z,8Z,11Z,14Z)/0:0) + Docosanoyl-CoA => Coenzyme A + TG(15:0/20:4(5Z,8Z,11Z,14Z)/22:0); enzyme: Diacylglycerol O-acyltransferase (Dgat1)

## Linked pathways
Glycolysis via Dihydroxyacetone phosphate

Pathway: De Novo Triacylglycerol Biosynthesis TG(15:0/20:4(5Z,8Z,11Z,14Z)/22:0) (SMP0089059, PW090078)